# Fructose and mannose metabolism - Methanococcus maripaludis X1
KEGG pathway mmd00051
Organism: Methanococcus maripaludis X1 (Prokaryotes > Archaea > Methanobacteriota > Methanococcus)
Derived from the reference map by orthology, which does not show that the pathway is active here.
Class: Metabolism > Carbohydrate metabolism

GDP-Man biosynthesis, Fru-6P => GDP-Man (module M01000, complete in this genome)
1. D-Fructose 6-phosphate <=> D-Mannose 6-phosphate. D-Mannose 6-phosphate <=> D-Fructose 6-phosphate (R00772, EC 5.3.1.8). Catalysed by mannose-1-phosphate guanylyltransferase / mannose-6-phosphate isomerase: GYY_06230.
2. D-Mannose 6-phosphate <=> D-Mannose 1-phosphate (R01818, EC 5.4.2.8). Catalysed by phosphomannomutase: GYY_07690.
3. D-Mannose 1-phosphate => GDP-mannose. GTP + D-Mannose 1-phosphate <=> Diphosphate + GDP-mannose (R00885, EC 2.7.7.13). Catalysed by mannose-1-phosphate guanylyltransferase / mannose-6-phosphate isomerase: GYY_06230.

Further reactions
GDP-mannose => GDP-4-dehydro-6-deoxy-D-mannose. GDP-mannose <=> GDP-4-dehydro-6-deoxy-D-mannose + H2O (R00888, EC 4.2.1.47). Catalysed by GDPmannose 4,6-dehydratase: GYY_01905.
D-Fructose 1,6-bisphosphate => D-Fructose 6-phosphate. D-Fructose 1,6-bisphosphate + H2O <=> D-Fructose 6-phosphate + Orthophosphate (R00762, EC 3.1.3.11). Catalysed by fructose 1,6-bisphosphate aldolase/phosphatase: GYY_01630.
D-Fructose 1,6-bisphosphate <=> D-Glyceraldehyde 3-phosphate. D-Fructose 1,6-bisphosphate <=> Glycerone phosphate + D-Glyceraldehyde 3-phosphate (R01068, EC 4.1.2.13). Catalysed by fructose 1,6-bisphosphate aldolase/phosphatase: GYY_01630; fructose-bisphosphate aldolase / 6-deoxy-5-ketofructose 1-phosphate synthase: GYY_01500; fructose-bisphosphate aldolase / 2-amino-3,7-dideoxy-D-threo-hept-6-ulosonate synthase: GYY_02835.
D-Glyceraldehyde 3-phosphate <=> Glycerone phosphate (R01015, EC 5.3.1.1). Catalysed by triosephosphate isomerase (TIM): GYY_02830.
D-Fructose 1-phosphate <=> Glycerone phosphate + D-Glyceraldehyde (R02568, EC 4.1.2.13). Catalysed by fructose 1,6-bisphosphate aldolase/phosphatase: GYY_01630; fructose-bisphosphate aldolase / 6-deoxy-5-ketofructose 1-phosphate synthase: GYY_01500; fructose-bisphosphate aldolase / 2-amino-3,7-dideoxy-D-threo-hept-6-ulosonate synthase: GYY_02835.
L-Fuculose 1-phosphate => (S)-Lactaldehyde + Glycerone phosphate. L-Fuculose 1-phosphate <=> Glycerone phosphate + (S)-Lactaldehyde (R02262, EC 4.1.2.17). Catalysed by L-fuculose-phosphate aldolase: GYY_06760.

Modules complete in this genome
GDP-Man biosynthesis, Fru-6P => GDP-Man (M01000)
